Pathway: Carbon metabolism - Aeromonas veronii TH0426
KEGG pathway avo01200
Organism: Aeromonas veronii TH0426 (Prokaryotes > Bacteria > other Gammaproteobacteria > Aeromonas)
Derived from the reference map by orthology, which does not show that the pathway is active here.
Class: Pathway map

Carbon metabolism is the most basic aspect of life. This map presents an overall view of central carbon metabolism, where the number of carbons is shown for each compound denoted by a circle, excluding a cofactor (CoA, CoM, THF, or THMPT) that is replaced by an asterisk. The map contains carbon utilization pathways of glycolysis (map00010), pentose phosphate pathway (map00030), and citrate cycle (map00020), and six known carbon fixation pathways (map00710 and map00720) as well as some pathways of methane metabolism (map00680). The six carbon fixation pathways are: (1) reductive pentose phosphate cycle (Calvin cycle) in plants and cyanobacteria that perform oxygenic photosynthesis, (2) reductive citrate cycle in photosynthetic green sulfur bacteria and some chemolithoautotrophs, (3) 3-hydroxypropionate bi-cycle in photosynthetic green nonsulfur bacteria, two variants of 4-hydroxybutyrate pathways in Crenarchaeota called (4) hydroxypropionate-hydroxybutyrate cycle and (5) dicarboxylate-hydroxybutyrate cycle, and (6) reductive acetyl-CoA pathway in methanogenic bacteria.

## Glycolysis (Embden-Meyerhof pathway), glucose => pyruvate (module M00001, complete in this genome)
1. alpha-D-Glucose => alpha-D-Glucose 6-phosphate. ATP + alpha-D-Glucose <=> ADP + alpha-D-Glucose 6-phosphate (R01786, EC 2.7.1.2). Catalysed by glucokinase: glk (AMS64_07255). Alternatively: Polyphosphate + alpha-D-Glucose <=> Polyphosphate + alpha-D-Glucose 6-phosphate (R02189, EC 2.7.1.63). Catalysed by polyphosphate glucokinase: AMS64_19455.
2. alpha-D-Glucose 6-phosphate <=> D-Fructose 6-phosphate (R13199, EC 5.3.1.9). Catalysed by glucose-6-phosphate isomerase: pgi (AMS64_01015); glucose-6-phosphate isomerase, archaeal: AMS64_09215.
3. D-Fructose 6-phosphate => D-Fructose 1,6-bisphosphate. ATP + D-Fructose 6-phosphate <=> ADP + D-Fructose 1,6-bisphosphate (R00756, EC 2.7.1.11). Catalysed by 6-phosphofructokinase 1: AMS64_08865.
4. D-Fructose 1,6-bisphosphate <=> Glycerone phosphate + D-Glyceraldehyde 3-phosphate (R01068, EC 4.1.2.13). Catalysed by fructose-bisphosphate aldolase, class II: AMS64_05385.
5. Glycerone phosphate <=> D-Glyceraldehyde 3-phosphate. D-Glyceraldehyde 3-phosphate <=> Glycerone phosphate (R01015, EC 5.3.1.1). Catalysed by triosephosphate isomerase (TIM): AMS64_08870, AMS64_18800.
6. D-Glyceraldehyde 3-phosphate <=> 3-Phospho-D-glyceroyl phosphate. D-Glyceraldehyde 3-phosphate + Orthophosphate + NAD+ <=> 3-Phospho-D-glyceroyl phosphate + NADH + H+ (R01061, EC 1.2.1.12). Catalysed by glyceraldehyde 3-phosphate dehydrogenase (phosphorylating): AMS64_04650, AMS64_06120.
7. 3-Phospho-D-glyceroyl phosphate <=> 3-Phospho-D-glycerate. ATP + 3-Phospho-D-glycerate <=> ADP + 3-Phospho-D-glyceroyl phosphate (R01512, EC 2.7.2.3). Catalysed by phosphoglycerate kinase: AMS64_05380.
8. 3-Phospho-D-glycerate <=> 2-Phospho-D-glycerate. 2-Phospho-D-glycerate <=> 3-Phospho-D-glycerate (R01518, EC 5.4.2.12). Catalysed by 2,3-bisphosphoglycerate-independent phosphoglycerate mutase: AMS64_01880.
9. 2-Phospho-D-glycerate <=> Phosphoenolpyruvate. 2-Phospho-D-glycerate <=> Phosphoenolpyruvate + H2O (R00658, EC 4.2.1.11). Catalysed by enolase 1/2/3: eno (AMS64_04970).
10. Phosphoenolpyruvate => Pyruvate. ATP + Pyruvate <=> ADP + Phosphoenolpyruvate (R00200, EC 2.7.1.40). Catalysed by pyruvate kinase: AMS64_07265, AMS64_17140.

## Citrate cycle (TCA cycle, Krebs cycle) (module M00009, complete in this genome)
1. Acetyl-CoA + Oxaloacetate <=> Citrate. Citrate + CoA <=> Acetyl-CoA + H2O + Oxaloacetate (R00351, EC 2.3.3.1, 2.3.3.5). Catalysed by citrate synthase: gltA (AMS64_08240); 2-methylcitrate synthase: AMS64_09710.
2. Citrate => Isocitrate. Citrate <=> cis-Aconitate + H2O (R01325, EC 4.2.1.3). Catalysed by aconitate hydratase 2 / 2-methylisocitrate dehydratase: AMS64_03380. Then: Isocitrate <=> cis-Aconitate + H2O (R01900, EC 4.2.1.3). Catalysed by aconitate hydratase 2 / 2-methylisocitrate dehydratase: AMS64_03380. Alternatively: Citrate <=> Isocitrate (R01324, EC 4.2.1.3). Catalysed by aconitate hydratase 2 / 2-methylisocitrate dehydratase: AMS64_03380.
3. Isocitrate => 2-Oxoglutarate. Isocitrate + NADP+ <=> Oxalosuccinate + NADPH + H+ (R01899, EC 1.1.1.42). Catalysed by isocitrate dehydrogenase: AMS64_12855. Then: Oxalosuccinate <=> 2-Oxoglutarate + CO2 (R00268, EC 1.1.1.42). Catalysed by isocitrate dehydrogenase: AMS64_12855. Alternatively: Isocitrate + NADP+ <=> 2-Oxoglutarate + CO2 + NADPH + H+ (R00267, EC 1.1.1.42). Catalysed by isocitrate dehydrogenase: AMS64_12855. Alternatively: Isocitrate + NAD+ <=> 2-Oxoglutarate + CO2 + NADH + H+ (R00709, EC 1.1.1.41). Catalysed by isocitrate dehydrogenase (NAD+): AMS64_18150.
4. 2-Oxoglutarate + Enzyme N6-(lipoyl)lysine => [Dihydrolipoyllysine-residue succinyltransferase] S-succinyldihydrolipoyllysine. 2-Oxoglutarate + Thiamin diphosphate <=> 3-Carboxy-1-hydroxypropyl-ThPP + CO2 (R00621, EC 1.2.4.2). Catalysed by 2-oxoglutarate dehydrogenase E1 component: AMS64_08265. Then: 3-Carboxy-1-hydroxypropyl-ThPP + Enzyme N6-(lipoyl)lysine <=> [Dihydrolipoyllysine-residue succinyltransferase] S-succinyldihydrolipoyllysine + Thiamin diphosphate (R03316, EC 1.2.4.2). Catalysed by 2-oxoglutarate dehydrogenase E1 component: AMS64_08265. Alternatively: 2-Oxoglutarate + Enzyme N6-(lipoyl)lysine <=> [Dihydrolipoyllysine-residue succinyltransferase] S-succinyldihydrolipoyllysine + CO2 (R01700, EC 1.2.4.2). Catalysed by 2-oxoglutarate dehydrogenase E1 component: AMS64_08265.
5. [Dihydrolipoyllysine-residue succinyltransferase] S-succinyldihydrolipoyllysine => Succinyl-CoA + Enzyme N6-(dihydrolipoyl)lysine. Succinyl-CoA + Enzyme N6-(dihydrolipoyl)lysine <=> CoA + [Dihydrolipoyllysine-residue succinyltransferase] S-succinyldihydrolipoyllysine (R02570, EC 2.3.1.61). Catalysed by 2-oxoglutarate dehydrogenase E2 component (dihydrolipoamide succinyltransferase): AMS64_08270.
6. Enzyme N6-(dihydrolipoyl)lysine => Enzyme N6-(lipoyl)lysine. Enzyme N6-(dihydrolipoyl)lysine + NAD+ <=> Enzyme N6-(lipoyl)lysine + NADH + H+ (R07618, EC 1.8.1.4). Catalysed by dihydrolipoyl dehydrogenase: AMS64_03360.
7. Succinyl-CoA <=> Succinate. ATP + Succinate + CoA <=> ADP + Orthophosphate + Succinyl-CoA (R00405, EC 6.2.1.5). Catalysed by succinyl-CoA synthetase alpha subunit: AMS64_08280; succinyl-CoA synthetase beta subunit: sucC (AMS64_08275).
8. Succinate <=> Fumarate. Quinone + Succinate <=> Hydroquinone + Fumarate (R02164, EC 1.3.5.1). Catalysed by succinate dehydrogenase flavoprotein subunit: sdhA (AMS64_08255); succinate dehydrogenase iron-sulfur subunit: sdhB (AMS64_08260); succinate dehydrogenase cytochrome b subunit: AMS64_08245; succinate dehydrogenase membrane anchor subunit: sdhD (AMS64_08250); succinate dehydrogenase flavoprotein subunit: AMS64_06505; succinate dehydrogenase iron-sulfur subunit: AMS64_06500; succinate dehydrogenase subunit C: AMS64_06495; succinate dehydrogenase subunit D: AMS64_06490.
9. Fumarate <=> (S)-Malate. (S)-Malate <=> Fumarate + H2O (R01082, EC 4.2.1.2). Catalysed by fumarate hydratase, class I: AMS64_09950.
10. (S)-Malate <=> Oxaloacetate. (S)-Malate + NAD+ <=> Oxaloacetate + NADH + H+ (R00342, EC 1.1.1.37). Catalysed by malate dehydrogenase: AMS64_20310.

## Pentose phosphate pathway, non-oxidative phase, fructose-6P => ribose-5P (module M00007, complete in this genome)
1. D-Fructose 6-phosphate + D-Glyceraldehyde 3-phosphate <=> D-Erythrose 4-phosphate + D-Xylulose 5-phosphate (R01067, EC 2.2.1.1). Catalysed by transketolase: AMS64_17875.
2. D-Erythrose 4-phosphate + D-Fructose 6-phosphate <=> Sedoheptulose 7-phosphate + D-Glyceraldehyde 3-phosphate. Sedoheptulose 7-phosphate + D-Glyceraldehyde 3-phosphate <=> D-Erythrose 4-phosphate + D-Fructose 6-phosphate (R08575, EC 2.2.1.2). Catalysed by transaldolase: AMS64_17950.
3. Sedoheptulose 7-phosphate + D-Glyceraldehyde 3-phosphate <=> D-Ribose 5-phosphate + D-Xylulose 5-phosphate (R01641, EC 2.2.1.1). Catalysed by transketolase: AMS64_17875.
4. D-Xylulose 5-phosphate <=> D-Ribulose 5-phosphate. D-Ribulose 5-phosphate <=> D-Xylulose 5-phosphate (R01529, EC 5.1.3.1). Catalysed by ribulose-phosphate 3-epimerase: AMS64_06615.
5. D-Ribulose 5-phosphate <=> D-Ribose 5-phosphate. D-Ribose 5-phosphate <=> D-Ribulose 5-phosphate (R01056, EC 5.3.1.6). Catalysed by ribose 5-phosphate isomerase A: AMS64_12685.

## Methylcitrate cycle (module M00982, complete in this genome)
1. Oxaloacetate + Propanoyl-CoA <=> 2-Methylcitrate. 2-Methylcitrate + CoA <=> Propanoyl-CoA + Oxaloacetate + H2O (R00931, EC 2.3.3.5). Catalysed by 2-methylcitrate synthase: AMS64_09710.
2. 2-Methylcitrate => 2-Methyl-trans-aconitate. Reaction R11263. No gene is listed for this step.
3. 2-Methyl-trans-aconitate => (Z)-But-2-ene-1,2,3-tricarboxylate. Reaction R11264. No gene is listed for this step.
* Alternative to steps 2-3: 2-Methylcitrate => (Z)-But-2-ene-1,2,3-tricarboxylate. 2-Methylcitrate <=> (Z)-But-2-ene-1,2,3-tricarboxylate + H2O (R04424, EC 4.2.1.79). Catalysed by 2-methylcitrate dehydratase: prpD (AMS64_09705).
4. (Z)-But-2-ene-1,2,3-tricarboxylate <=> (2S,3R)-3-Hydroxybutane-1,2,3-tricarboxylate. (2S,3R)-3-Hydroxybutane-1,2,3-tricarboxylate <=> (Z)-But-2-ene-1,2,3-tricarboxylate + H2O (R04425, EC 4.2.1.99). Catalysed by aconitate hydratase 2 / 2-methylisocitrate dehydratase: AMS64_03380.
5. (2S,3R)-3-Hydroxybutane-1,2,3-tricarboxylate <=> Succinate. (2S,3R)-3-Hydroxybutane-1,2,3-tricarboxylate <=> Pyruvate + Succinate (R00409, EC 4.1.3.30). Catalysed by isocitrate/methylisocitrate lyase: AMS64_15440; methylisocitrate lyase: prpB (AMS64_09715).
6. Succinate <=> Fumarate. Reaction R02164 (sdhA, sdhB, AMS64_08245, sdhD, AMS64_06505, AMS64_06500, AMS64_06495, AMS64_06490), as in step 8 of module M00009.
7. Fumarate <=> (S)-Malate. Reaction R01082 (AMS64_09950), as in step 9 of module M00009.
8. (S)-Malate <=> Oxaloacetate. Reaction R00342 (AMS64_20310), as in step 10 of module M00009.

## Glyoxylate cycle (module M00012, complete in this genome)
1. Acetyl-CoA + Oxaloacetate <=> Citrate. Reaction R00351 (gltA, AMS64_09710), as in step 1 of module M00009.
2. Citrate => cis-Aconitate. Reaction R01325 (AMS64_03380), as in step 2 of module M00009.
3. cis-Aconitate => Isocitrate. Reaction R01900 (AMS64_03380), as in step 2 of module M00009.
4. Isocitrate => Glyoxylate. Isocitrate <=> Succinate + Glyoxylate (R00479, EC 4.1.3.1). Catalysed by isocitrate/methylisocitrate lyase: AMS64_15440.
5. Acetyl-CoA + Glyoxylate <=> (S)-Malate. (S)-Malate + CoA <=> Acetyl-CoA + H2O + Glyoxylate (R00472, EC 2.3.3.9). Catalysed by malate synthase: AMS64_15435.
6. (S)-Malate <=> Oxaloacetate. Reaction R00342 (AMS64_20310), as in step 10 of module M00009.

## Glycine cleavage system (module M00621, complete in this genome)
1. Glycine + Lipoylprotein <=> [Protein]-S8-aminomethyldihydrolipoyllysine + CO2 (R03425, EC 1.4.4.2). Catalysed by glycine cleavage system P protein (glycine dehydrogenase): AMS64_14960.
2. [Protein]-S8-aminomethyldihydrolipoyllysine + Tetrahydrofolate <=> Dihydrolipoylprotein + 5,10-Methylenetetrahydrofolate + Ammonia (R04125, EC 2.1.2.10). Catalysed by glycine cleavage system T protein (aminomethyltransferase): gcvT (AMS64_14970).
3. Dihydrolipoylprotein => Lipoylprotein. Dihydrolipoylprotein + NAD+ <=> Lipoylprotein + NADH + H+ (R03815, EC 1.8.1.4). Catalysed by dihydrolipoyl dehydrogenase: AMS64_03360.
4. From the substrate of step 2: Glycine + Tetrahydrofolate => Ammonia + 5,10-Methylenetetrahydrofolate. Glycine + Tetrahydrofolate + NAD+ <=> 5,10-Methylenetetrahydrofolate + Ammonia + CO2 + NADH + H+ (R01221, EC 1.4.1.27). Catalysed by glycine cleavage system P protein (glycine dehydrogenase): AMS64_14960; dihydrolipoyl dehydrogenase: AMS64_03360; glycine cleavage system T protein (aminomethyltransferase): gcvT; glycine cleavage system H protein: AMS64_14965.

## Serine biosynthesis, glycerate-3P => serine (module M00020, complete in this genome)
1. 3-Phospho-D-glycerate => 3-Phosphonooxypyruvate. 3-Phospho-D-glycerate + NAD+ <=> 3-Phosphonooxypyruvate + NADH + H+ (R01513, EC 1.1.1.95). Catalysed by D-3-phosphoglycerate dehydrogenase / 2-oxoglutarate reductase: AMS64_12690.
2. 3-Phosphonooxypyruvate => O-Phospho-L-serine. O-Phospho-L-serine + 2-Oxoglutarate <=> 3-Phosphonooxypyruvate + L-Glutamate (R04173, EC 2.6.1.52). Catalysed by phosphoserine aminotransferase: AMS64_11025.
3. O-Phospho-L-serine => L-Serine. O-Phospho-L-serine + H2O <=> L-Serine + Orthophosphate (R00582, EC 3.1.3.3). Catalysed by phosphoserine phosphatase: AMS64_20075.

## Pyruvate oxidation, pyruvate => acetyl-CoA (module M00307, complete in this genome)
1. Pyruvate + Thiamin diphosphate => 2-(alpha-Hydroxyethyl)thiamine diphosphate. Pyruvate + Thiamin diphosphate <=> 2-(alpha-Hydroxyethyl)thiamine diphosphate + CO2 (R00014, EC 1.2.4.1). Catalysed by pyruvate dehydrogenase E1 component: aceE (AMS64_03350).
2. 2-(alpha-Hydroxyethyl)thiamine diphosphate + Enzyme N6-(lipoyl)lysine <=> [Dihydrolipoyllysine-residue acetyltransferase] S-acetyldihydrolipoyllysine + Thiamin diphosphate (R03270, EC 1.2.4.1). Catalysed by pyruvate dehydrogenase E1 component: aceE.
3. [Dihydrolipoyllysine-residue acetyltransferase] S-acetyldihydrolipoyllysine => Acetyl-CoA + Enzyme N6-(dihydrolipoyl)lysine. Acetyl-CoA + Enzyme N6-(dihydrolipoyl)lysine <=> CoA + [Dihydrolipoyllysine-residue acetyltransferase] S-acetyldihydrolipoyllysine (R02569, EC 2.3.1.12). Catalysed by pyruvate dehydrogenase E2 component (dihydrolipoyllysine-residue acetyltransferase): aceF (AMS64_03355).
* Alternative to steps 1-3: Pyruvate => Acetyl-CoA. Pyruvate + CoA + NAD+ <=> Acetyl-CoA + CO2 + NADH + H+ (R00209, EC 1.2.1.104). Catalysed by pyruvate dehydrogenase E1 component: aceE; dihydrolipoyl dehydrogenase: AMS64_03360; pyruvate dehydrogenase E2 component (dihydrolipoyllysine-residue acetyltransferase): aceF. Alternatively: 2 Reduced ferredoxin + Acetyl-CoA + CO2 + 2 H+ <=> 2 Oxidized ferredoxin + Pyruvate + CoA (R01196, EC 1.2.7.1). Catalysed by pyruvate-ferredoxin/flavodoxin oxidoreductase: AMS64_16210. Alternatively: Pyruvate + CoA + Oxidized flavodoxin <=> Acetyl-CoA + CO2 + Reduced flavodoxin (R10866, EC 1.2.8.1). Catalysed by pyruvate-ferredoxin/flavodoxin oxidoreductase: AMS64_16210.
4. Enzyme N6-(dihydrolipoyl)lysine => Enzyme N6-(lipoyl)lysine. Reaction R07618 (AMS64_03360), as in step 6 of module M00009.

## Cysteine biosynthesis, serine => cysteine (module M00021, complete in this genome)
1. L-Serine => O-Acetyl-L-serine. L-Serine + Acetyl-CoA <=> O-Acetyl-L-serine + CoA (R00586, EC 2.3.1.30). Catalysed by serine O-acetyltransferase: cysE (AMS64_01280).
2. O-Acetyl-L-serine + Hydrogen sulfide => L-Cysteine. O-Acetyl-L-serine + Hydrogen sulfide <=> L-Cysteine + Acetate (R00897, EC 2.5.1.47). Catalysed by cysteine synthase: AMS64_17180.

## Phosphate acetyltransferase-acetate kinase pathway, acetyl-CoA => acetate (module M00579, complete in this genome)
1. Acetyl-CoA <=> Acetyl phosphate. Acetyl-CoA + Orthophosphate <=> CoA + Acetyl phosphate (R00230, EC 2.3.1.8). Catalysed by phosphate acetyltransferase: AMS64_19575.
2. Acetyl phosphate <=> Acetate. ATP + Acetate <=> ADP + Acetyl phosphate (R00315, EC 2.7.2.1). Catalysed by acetate kinase: AMS64_05080, AMS64_19570.

## Reductive pentose phosphate cycle (Calvin cycle) (module M00165, partly present)
1. CO2 + D-Ribulose 1,5-bisphosphate => 3-Phospho-D-glycerate. Reaction R00024. No gene is listed for this step.
2. 3-Phospho-D-glycerate <=> 3-Phospho-D-glyceroyl phosphate. Reaction R01512 (AMS64_05380), as in step 7 of module M00001.
3. 3-Phospho-D-glyceroyl phosphate <=> D-Glyceraldehyde 3-phosphate. Reaction R01061 (AMS64_04650, AMS64_06120), as in step 6 of module M00001.
4. D-Glyceraldehyde 3-phosphate <=> Glycerone phosphate. Reaction R01015 (AMS64_08870, AMS64_18800), as in step 5 of module M00001.
5. D-Glyceraldehyde 3-phosphate + Glycerone phosphate <=> D-Fructose 1,6-bisphosphate. Reaction R01068 (AMS64_05385), as in step 4 of module M00001.
6. D-Fructose 1,6-bisphosphate => D-Fructose 6-phosphate. D-Fructose 1,6-bisphosphate + H2O <=> D-Fructose 6-phosphate + Orthophosphate (R00762, EC 3.1.3.11). Catalysed by fructose-1,6-bisphosphatase II: AMS64_02665; fructose-1,6-bisphosphatase I: AMS64_10895.
7. D-Fructose 6-phosphate + D-Glyceraldehyde 3-phosphate <=> D-Erythrose 4-phosphate + D-Xylulose 5-phosphate. Reaction R01067 (AMS64_17875), as in step 1 of module M00007.
8. D-Erythrose 4-phosphate + Glycerone phosphate => Sedoheptulose 1,7-bisphosphate. Sedoheptulose 1,7-bisphosphate <=> Glycerone phosphate + D-Erythrose 4-phosphate (R01829, EC 4.1.2.13). Catalysed by fructose-bisphosphate aldolase, class II: AMS64_05385.
9. From the product of step 7: D-Erythrose 4-phosphate + D-Fructose 6-phosphate <=> Sedoheptulose 7-phosphate + D-Glyceraldehyde 3-phosphate. Reaction R08575 (AMS64_17950), as in step 2 of module M00007.
10. From the product of step 8: Sedoheptulose 1,7-bisphosphate => Sedoheptulose 7-phosphate. Reaction R01845. No gene is listed for this step.
11. Sedoheptulose 7-phosphate + D-Glyceraldehyde 3-phosphate <=> D-Ribose 5-phosphate + D-Xylulose 5-phosphate. Reaction R01641 (AMS64_17875), as in step 3 of module M00007.
12. D-Ribose 5-phosphate <=> D-Ribulose 5-phosphate. Reaction R01056 (AMS64_12685), as in step 5 of module M00007.
13. From the product of step 11: D-Xylulose 5-phosphate <=> D-Ribulose 5-phosphate. Reaction R01529 (AMS64_06615), as in step 4 of module M00007.
14. D-Ribulose 5-phosphate => D-Ribulose 1,5-bisphosphate. ATP + D-Ribulose 5-phosphate <=> ADP + D-Ribulose 1,5-bisphosphate (R01523, EC 2.7.1.19). Catalysed by phosphoribulokinase: AMS64_05695.

## Reductive citrate cycle (Arnon-Buchanan cycle) (module M00173, partly present)
1. Acetyl-CoA <=> Pyruvate. Reaction R01196 (AMS64_16210), as in the alternative to steps 1-3 of module M00307. Alternatively: Reaction R10866 (AMS64_16210), as in the alternative to steps 1-3 of module M00307.
2. Pyruvate => Phosphoenolpyruvate. ATP + Pyruvate + H2O <=> AMP + Phosphoenolpyruvate + Orthophosphate (R00199, EC 2.7.9.2). Catalysed by pyruvate, water dikinase: AMS64_14835.
3. Phosphoenolpyruvate => Oxaloacetate. Orthophosphate + Oxaloacetate <=> H2O + Phosphoenolpyruvate + CO2 (R00345, EC 4.1.1.31). Catalysed by phosphoenolpyruvate carboxylase: AMS64_03515.
4. Oxaloacetate <=> (S)-Malate. Reaction R00342 (AMS64_20310), as in step 10 of module M00009.
5. (S)-Malate <=> Fumarate. Reaction R01082 (AMS64_09950), as in step 9 of module M00009.
6. Fumarate <=> Succinate. Reaction R02164 (sdhA, sdhB, AMS64_08245, sdhD, AMS64_06505, AMS64_06500, AMS64_06495, AMS64_06490), as in step 8 of module M00009.
7. Succinate <=> Succinyl-CoA. Reaction R00405 (AMS64_08280, sucC), as in step 7 of module M00009.
8. Succinyl-CoA <=> 2-Oxoglutarate. Reaction R01197. No gene is listed for this step.
9. 2-Oxoglutarate <=> Isocitrate. Reaction R00267 (AMS64_12855), as in step 3 of module M00009.
10. Isocitrate => cis-Aconitate. Reaction R01900 (AMS64_03380), as in step 2 of module M00009.
11. cis-Aconitate => Citrate. Reaction R01325 (AMS64_03380), as in step 2 of module M00009.
12. Citrate => (3S)-Citryl-CoA. Reaction R01322. No gene is listed for this step.
13. (3S)-Citryl-CoA => Oxaloacetate + Acetyl-CoA. Reaction R00354. No gene is listed for this step.

## Formaldehyde assimilation, serine pathway (module M00346, partly present)
1. Glycine => L-Serine. 5,10-Methylenetetrahydrofolate + Glycine + H2O <=> Tetrahydrofolate + L-Serine (R00945, EC 2.1.2.1). Catalysed by glycine hydroxymethyltransferase: glyA (AMS64_18930).
2. L-Serine => Hydroxypyruvate. Reaction R00588. No gene is listed for this step.
3. Hydroxypyruvate => D-Glycerate. D-Glycerate + NAD+ <=> Hydroxypyruvate + NADH + H+ (R01388, EC 1.1.1.29). Catalysed by glycerate dehydrogenase: AMS64_06370.
4. D-Glycerate => 2-Phospho-D-glycerate. Reaction R08572. No gene is listed for this step.
5. 2-Phospho-D-glycerate <=> Phosphoenolpyruvate. Reaction R00658 (eno), as in step 9 of module M00001.
6. Phosphoenolpyruvate => Oxaloacetate. Reaction R00345 (AMS64_03515), as in step 3 of module M00173.
7. Oxaloacetate <=> (S)-Malate. Reaction R00342 (AMS64_20310), as in step 10 of module M00009.
8. (S)-Malate => L-Malyl-CoA. Reaction R01256. No gene is listed for this step.
9. L-Malyl-CoA <=> Glyoxylate. Reaction R00473. No gene is listed for this step.
10. Glyoxylate => Glycine. Reaction R00588. No gene is listed for this step.

## Entner-Doudoroff pathway, glucose-6P => glyceraldehyde-3P + pyruvate (module M00008, partly present)
1. beta-D-Glucose 6-phosphate => D-Glucono-1,5-lactone 6-phosphate. Reaction R02736. No gene is listed for this step.
2. D-Glucono-1,5-lactone 6-phosphate => 6-Phospho-D-gluconate. Reaction R02035. No gene is listed for this step.
3. 6-Phospho-D-gluconate => 2-Dehydro-3-deoxy-6-phospho-D-gluconate. 6-Phospho-D-gluconate <=> 2-Dehydro-3-deoxy-6-phospho-D-gluconate + H2O (R02036, EC 4.2.1.12). Catalysed by phosphogluconate dehydratase: AMS64_01855.
4. 2-Dehydro-3-deoxy-6-phospho-D-gluconate <=> D-Glyceraldehyde 3-phosphate + Pyruvate (R05605, EC 4.1.2.14). Catalysed by 2-dehydro-3-deoxyphosphogluconate aldolase / (4S)-4-hydroxy-2-oxoglutarate aldolase: AMS64_01860.

## Further reactions
* Acetyl-CoA => Malonyl-CoA. ATP + Acetyl-CoA + HCO3- <=> ADP + Orthophosphate + Malonyl-CoA (R00742, EC 6.4.1.2). Catalysed by acetyl-CoA carboxylase, biotin carboxylase subunit: AMS64_19005; acetyl-CoA carboxylase carboxyl transferase subunit alpha: AMS64_17960; acetyl-CoA carboxylase carboxyl transferase subunit beta: AMS64_11520; acetyl-CoA carboxylase biotin carboxyl carrier protein: AMS64_19000.
* 3-Hydroxypropionyl-CoA => Propenoyl-CoA. 3-Hydroxypropionyl-CoA <=> Propenoyl-CoA + H2O (R03045, EC 4.2.1.17). Catalysed by 3-hydroxyacyl-CoA dehydrogenase / enoyl-CoA hydratase / 3-hydroxybutyryl-CoA epimerase: fadJ (AMS64_10000); 3-hydroxyacyl-CoA dehydrogenase / enoyl-CoA hydratase / 3-hydroxybutyryl-CoA epimerase / enoyl-CoA isomerase: fadB (AMS64_00935).
* Crotonoyl-CoA <=> (S)-3-Hydroxybutanoyl-CoA. (S)-3-Hydroxybutanoyl-CoA <=> Crotonoyl-CoA + H2O (R03026, EC 4.2.1.17). Catalysed by 3-hydroxyacyl-CoA dehydrogenase / enoyl-CoA hydratase / 3-hydroxybutyryl-CoA epimerase: fadJ; 3-hydroxyacyl-CoA dehydrogenase / enoyl-CoA hydratase / 3-hydroxybutyryl-CoA epimerase / enoyl-CoA isomerase: fadB.
* (S)-3-Hydroxybutanoyl-CoA <=> Acetoacetyl-CoA. (S)-3-Hydroxybutanoyl-CoA + NAD+ <=> Acetoacetyl-CoA + NADH + H+ (R01975, EC 1.1.1.35). Catalysed by 3-hydroxyacyl-CoA dehydrogenase / enoyl-CoA hydratase / 3-hydroxybutyryl-CoA epimerase: fadJ; 3-hydroxyacyl-CoA dehydrogenase / enoyl-CoA hydratase / 3-hydroxybutyryl-CoA epimerase / enoyl-CoA isomerase: fadB.
* Acetoacetyl-CoA <=> Acetyl-CoA. 2 Acetyl-CoA <=> CoA + Acetoacetyl-CoA (R00238, EC 2.3.1.9). Catalysed by acetyl-CoA C-acetyltransferase: AMS64_10065.
* Acetoacetyl-CoA <=> (R)-3-Hydroxybutanoyl-CoA. (R)-3-Hydroxybutanoyl-CoA + NADP+ <=> Acetoacetyl-CoA + NADPH + H+ (R01977, EC 1.1.1.36). Catalysed by acetoacetyl-CoA reductase: AMS64_08075.
* Hydrogen peroxide => Oxygen. 2 Hydrogen peroxide <=> Oxygen + 2 H2O (R00009, EC 1.11.1.6). Catalysed by catalase: AMS64_02315.
* (S)-Malate <=> Pyruvate. (S)-Malate + NAD+ <=> Pyruvate + CO2 + NADH + H+ (R00214, EC 1.1.1.38). Catalysed by malate dehydrogenase (oxaloacetate-decarboxylating): AMS64_07200, AMS64_17425, AMS64_17575.
* Acetate => Acetyl-CoA. ATP + Acetate + CoA <=> AMP + Diphosphate + Acetyl-CoA (R00235, EC 6.2.1.1). Catalysed by acetyl-CoA synthetase: AMS64_18990.
* CO2 => Formate. CO2 + Hydrogen <=> Formate (R12754, EC 1.17.98.5). Catalysed by formate dehydrogenase (hydrogenase) / hydrogen-dependent carbon dioxide reductase: AMS64_10220, AMS64_10225.
* Formate + Tetrahydrofolate => 10-Formyltetrahydrofolate. Tetrahydrofolate + Formate + ATP <=> ADP + Orthophosphate + 10-Formyltetrahydrofolate (R00943, EC 6.3.4.3). Catalysed by formate--tetrahydrofolate ligase: AMS64_13375.
* 10-Formyltetrahydrofolate => 5,10-Methenyltetrahydrofolate. 5,10-Methenyltetrahydrofolate + H2O <=> 10-Formyltetrahydrofolate + H+ (R01655, EC 3.5.4.9). Catalysed by methylenetetrahydrofolate dehydrogenase (NADP+) / methenyltetrahydrofolate cyclohydrolase: AMS64_11200.
* 5,10-Methenyltetrahydrofolate => 5,10-Methylenetetrahydrofolate. 5,10-Methylenetetrahydrofolate + NADP+ <=> 5,10-Methenyltetrahydrofolate + NADPH (R01220, EC 1.5.1.5). Catalysed by methylenetetrahydrofolate dehydrogenase (NADP+) / methenyltetrahydrofolate cyclohydrolase: AMS64_11200.
* 5,10-Methylenetetrahydrofolate => 5-Methyltetrahydrofolate. 5-Methyltetrahydrofolate + NAD+ <=> 5,10-Methylenetetrahydrofolate + NADH + H+ (R07168, EC 1.5.1.54). Catalysed by methylenetetrahydrofolate reductase (NADH): metF (AMS64_20895).
* 3-Oxopropanoate => Acetyl-CoA. 3-Oxopropanoate + CoA + NAD+ <=> Acetyl-CoA + CO2 + NADH + H+ (R00705, EC 1.2.1.18, 1.2.1.27). Catalysed by malonate-semialdehyde dehydrogenase (acetylating) / methylmalonate-semialdehyde dehydrogenase: AMS64_22435.
* 3-Oxopropanoate => Acetyl-CoA. 3-Oxopropanoate + CoA + NADP+ <=> Acetyl-CoA + CO2 + NADPH + H+ (R00706, EC 1.2.1.18). Catalysed by malonate-semialdehyde dehydrogenase (acetylating) / methylmalonate-semialdehyde dehydrogenase: AMS64_22435.
* Oxaloacetate => Phosphoenolpyruvate. ATP + Oxaloacetate <=> ADP + Phosphoenolpyruvate + CO2 (R00341, EC 4.1.1.49). Catalysed by phosphoenolpyruvate carboxykinase (ATP): AMS64_21050.
* (S)-Malate <=> Pyruvate + CO2. (S)-Malate + NADP+ <=> Pyruvate + CO2 + NADPH + H+ (R00216, EC 1.1.1.40). Catalysed by malate dehydrogenase (oxaloacetate-decarboxylating)(NADP+): AMS64_01805.
* D-Ribose 5-phosphate <=> 5-Phospho-alpha-D-ribose 1-diphosphate. ATP + D-Ribose 5-phosphate <=> AMP + 5-Phospho-alpha-D-ribose 1-diphosphate (R01049, EC 2.7.6.1). Catalysed by ribose-phosphate pyrophosphokinase: AMS64_06795.
* Crotonoyl-CoA => Butanoyl-CoA. Butanoyl-CoA + NAD+ <=> Crotonoyl-CoA + NADH + H+ (R01171, EC 1.3.1.44). Catalysed by enoyl-[acyl-carrier protein] reductase / trans-2-enoyl-CoA reductase (NAD+): AMS64_00200, AMS64_13270.
* 2-Oxoglutarate => Succinyl-CoA. 2-Oxoglutarate + CoA + NAD+ <=> Succinyl-CoA + CO2 + NADH + H+ (R08549, EC 1.2.1.105). Catalysed by 2-oxoglutarate dehydrogenase E1 component: AMS64_08265; dihydrolipoyl dehydrogenase: AMS64_03360; 2-oxoglutarate dehydrogenase E2 component (dihydrolipoamide succinyltransferase): AMS64_08270.
* alpha-D-Glucose 6-phosphate <=> beta-D-Fructose 6-phosphate (R02740, EC 5.3.1.9). Catalysed by glucose-6-phosphate isomerase: pgi; glucose-6-phosphate isomerase, archaeal: AMS64_09215.
* L-Serine => Ammonia + Pyruvate. L-Serine <=> Pyruvate + Ammonia (R00220, EC 4.3.1.17, 4.3.1.19). Catalysed by L-serine dehydratase: AMS64_08845, AMS64_08850; threonine dehydratase: AMS64_07490, AMS64_22475.
* Ammonia => Carbamoyl phosphate. ATP + Ammonia + HCO3- <=> ADP + Carbamoyl phosphate + H2O (R00150, EC 2.7.2.2). Catalysed by carbamate kinase: AMS64_08955, AMS64_22250.
* Formate => CO2. Formate + NAD+ <=> H+ + CO2 + NADH (R00519, EC 1.17.1.9). Catalysed by formate dehydrogenase major subunit: AMS64_07175, AMS64_13660; formate dehydrogenase iron-sulfur subunit: AMS64_07180; formate dehydrogenase subunit gamma: AMS64_07185.
* D-Gluconic acid => 6-Phospho-D-gluconate. ATP + D-Gluconic acid <=> ADP + 6-Phospho-D-gluconate (R01737, EC 2.7.1.12). Catalysed by gluconokinase: idnK (AMS64_01850).
* Formaldehyde => Formate. S-Formylglutathione + H2O <=> Formate + Glutathione (R00527, EC 3.1.2.12). Catalysed by S-formylglutathione hydrolase: AMS64_00045.
* Formaldehyde => Formate. S-(Hydroxymethyl)glutathione + NAD+ <=> S-Formylglutathione + NADH + H+ (R06983, EC 1.1.1.284). Catalysed by S-(hydroxymethyl)glutathione dehydrogenase / alcohol dehydrogenase: AMS64_00040.

## Modules complete in this genome
* Serine biosynthesis, glycerate-3P => serine (M00020)
* Cysteine biosynthesis, serine => cysteine (M00021)
* Citrate cycle, first carbon oxidation, oxaloacetate => 2-oxoglutarate (M00010)
* Citrate cycle, second carbon oxidation, 2-oxoglutarate => oxaloacetate (M00011)
* Glyoxylate cycle (M00012)
* Glycolysis, core module involving three-carbon compounds (M00002)
* PRPP biosynthesis, ribose-5P => PRPP (M00005)
* Glycolysis (Embden-Meyerhof pathway), glucose => pyruvate (M00001)
* Pentose phosphate pathway, non-oxidative phase, fructose-6P => ribose-5P (M00007)
* Citrate cycle (TCA cycle, Krebs cycle) (M00009)
* Glycine cleavage system (M00621)
* Phosphate acetyltransferase-acetate kinase pathway, acetyl-CoA => acetate (M00579)
* CAM (Crassulacean acid metabolism), dark (M00168)
* Pyruvate oxidation, pyruvate => acetyl-CoA (M00307)
* Methylcitrate cycle (M00982)
